iJO1366 (dn8-bit/Muacc): Alternate Carbon Metabolism
Organism: Escherichia coli str. K-12 substr. MG1655
195 reactions and 178 genes.

reaction | equation | compartment | EC | gene rule | PMID
LYXI: Lyxose isomerase | L-Lyxose => L-Xylulose | cytoplasm | 5.3.1.- | rhaA | -
XYLK2: L-xylulokinase | ATP + L-Xylulose => H+ + L-Xylulose 5-phosphate + ADP | cytoplasm | 2.7.1.53 | araB or lyxK | -
X5PL3E: L-xylulose 5-phosphate 3-epimerase | L-Xylulose 5-phosphate => L-Ribulose 5-phosphate | cytoplasm | 5.-.-.-, 5.1.3.22 | ulaE | -
RBP4E: L-ribulose-phosphate 4-epimerase | L-Ribulose 5-phosphate <=> D-Xylulose 5-phosphate | cytoplasm | 5.1.3.4 | (ulaF or sgbE) or araD | -
MANAO: Mannonate oxidoreductase | NAD+ + D-Mannonate <=> H+ + D-Fructuronate + NADH | cytoplasm | 1.1.1.57 | uxuB | -
GUI1: glucuronate isomerase (D-glucuronate) | D-Glucuronate <=> D-Fructuronate | cytoplasm | 5.3.1.12 | uxaC | -
GALM2pp: aldose-1-epimerase | beta D-Galactose => D-Galactose | periplasm | 5.1.3.3 | galM | -
RMI: L-rhamnose isomerase | L-Rhamnose <=> L-Rhamnulose | cytoplasm | 5.3.1.14 | rhaA | -
RMK: rhamnulokinase | ATP + L-Rhamnulose => H+ + L-Rhamnulose 1-phosphate + ADP | cytoplasm | 2.7.1.5 | rhaB | -
RMPA: Rhamnulose-1-phosphate aldolase | L-Rhamnulose 1-phosphate <=> L-Lactaldehyde + Dihydroxyacetone phosphate | cytoplasm | 4.1.2.19 | rhaD | -
FCLPA: L-fuculose 1-phosphate aldolase | L-Fuculose 1-phosphate <=> L-Lactaldehyde + Dihydroxyacetone phosphate | cytoplasm | 4.1.2.17 | ygbL or fucA | -
G3PD2: glycerol-3-phosphate dehydrogenase (NADP) | NADP+ + Glycerol 3-phosphate <=> H+ + NADPH + Dihydroxyacetone phosphate | cytoplasm | 1.1.1.94 | gpsA | -
TGBPA: Tagatose-bisphosphate aldolase | D-Tagatose 1,6-biphosphate <=> Glyceraldehyde 3-phosphate + Dihydroxyacetone phosphate | cytoplasm | 4.1.2.40 | (kbaZ and kbaY) or (gatZ and gatY) | -
DDPGALA: 2-dehydro-3-deoxy-6-phosphogalactonate aldolase | 2-Dehydro-3-deoxy-D-galactonate 6-phosphate <=> Pyruvate + Glyceraldehyde 3-phosphate | cytoplasm | 4.1.2.21 | dgoA | -
MCITL2: methylisocitrate lyase | methylisocitrate <=> Pyruvate + Succinate | cytoplasm | 4.1.3.30 | prpB | -
PPCSCT: Propanoyl-CoA: succinate CoA-transferase | Propanoyl-CoA + Succinate => Propionate (n-C3:0) + Succinyl-CoA | cytoplasm | 2.8.3.1 | scpC | -
ACCOAL: acetate-CoA ligase (ADP-forming) | CoA + ATP + Propionate (n-C3:0) => Propanoyl-CoA + Phosphate + ADP | cytoplasm | 6.2.1.13 | acs | -
MCITS: 2-methylcitrate synthase | Propanoyl-CoA + Oxaloacetate + H2O => H+ + 2-Methylcitrate + CoA | cytoplasm | 4.1.3.31 | prpC | -
MCITD: 2-methylcitrate dehydratase | 2-Methylcitrate => cis-2-Methylaconitate + H2O | cytoplasm | 4.2.1.79 | prpD | -
MICITDr: 2-methylisocitrate dehydratase | cis-2-Methylaconitate + H2O <=> methylisocitrate | cytoplasm | 4.2.1.99 | acnB | -
PTA2: Phosphate acetyltransferase | Propanoyl-CoA + Phosphate => CoA + Propanoyl phosphate | cytoplasm | 2.3.1.222, 2.3.1.8 | pta | -
PPAKr: Propionate kinase | Propanoyl phosphate + ADP <=> ATP + Propionate (n-C3:0) | cytoplasm | 2.7.2.1 | tdcD | -
MMM: Methylmalonyl-CoA mutase | Succinyl-CoA => (S)-Methylmalonyl-CoA | cytoplasm | 5.4.99.2 | scpA | -
MMCD: Methylmalonyl-CoA decarboxylase | (S)-Methylmalonyl-CoA + H+ => Propanoyl-CoA + CO2 | cytoplasm | 4.1.1.41 | scpB | -
LCADi: lactaldehyde dehydrogenase | NAD+ + H2O + L-Lactaldehyde => L-Lactate + 2 H+ + NADH | cytoplasm | 1.2.1.21 | aldA | -
LCARS: lacaldehyde reductase (S-propane-1,2-diol forming) | H+ + NADH + L-Lactaldehyde <=> NAD+ + (S)-Propane-1,2-diol | cytoplasm | 1.1.1.77 | fucO | -
ALTRH: altronate hydrolase | D-Altronate => 2-Dehydro-3-deoxy-D-gluconate + H2O | cytoplasm | 4.2.1.7 | uxaA | -
DDGLK: 2-dehydro-3-deoxygluconokinase | 2-Dehydro-3-deoxy-D-gluconate + ATP => H+ + 2-Dehydro-3-deoxy-D-gluconate 6-phosphate + ADP | cytoplasm | 2.7.1.45 | kdgK | -
FCI: L-fucose isomerase | L-Fucose <=> L-fuculose | cytoplasm | 5.3.1.25 | fucI | -
FCLK: L-fuculokinase | ATP + L-fuculose => L-Fuculose 1-phosphate + H+ + ADP | cytoplasm | 2.7.1.51 | fucK | -
GALCTND: galactonate dehydratase | D-Galactonate => 2-Dehydro-3-deoxy-D-galactonate + H2O | cytoplasm | 4.2.1.6 | dgoD | -
DDGALK: 2-dehydro-3-deoxygalactonokinase | ATP + 2-Dehydro-3-deoxy-D-galactonate => H+ + 2-Dehydro-3-deoxy-D-galactonate 6-phosphate + ADP | cytoplasm | 2.7.1.58 | dgoK | -
PGLYCP: Phosphoglycolate phosphatase | H2O + 2-Phosphoglycolate => Glycolate + Phosphate | cytoplasm | 3.1.3.18 | gph | -
GLYCTO2: Glycolate oxidase | Ubiquinone-8 + Glycolate => Ubiquinol-8 + Glyoxylate | cytoplasm | - | (glcD and glcF) and glcE | -
GLYCTO4: Glycolate oxidase | 2-Demethylmenaquinone 8 + Glycolate => 2-Demethylmenaquinol 8 + Glyoxylate | cytoplasm | - | (glcD and glcF) and glcE | -
GLYCTO3: Glycolate oxidase | Menaquinone 8 + Glycolate => Menaquinol 8 + Glyoxylate | cytoplasm | - | (glcD and glcF) and glcE | -
GALS3: a-galactosidase (melibiose) | Melibiose + H2O => D-Galactose + D-Glucose | cytoplasm | 3.2.1.22 | melA | -
GALKr: galactokinase | D-Galactose + ATP <=> H+ + alpha-D-Galactose 1-phosphate + ADP | cytoplasm | 2.7.1.6 | wcaK or galK | -
UGLT: UDPglucose--hexose-1-phosphate uridylyltransferase | alpha-D-Galactose 1-phosphate + UDPglucose <=> D-Glucose 1-phosphate + UDPgalactose | cytoplasm | 2.7.7.12 | galT | -
MLTP1: Maltodextrin phosphorylase (maltopentaose) | Phosphate + Maltopentaose <=> Maltotetraose + D-Glucose 1-phosphate | cytoplasm | 2.4.1.1 | malP | -
MLTP2: Maltodextrin phosphorylase (maltohexaose) | Maltohexaose + Phosphate <=> D-Glucose 1-phosphate + Maltopentaose | cytoplasm | 2.4.1.1 | malP | -
MLTP3: Maltodextrin phosphorylase (maltoheptaose) | Phosphate + Maltoheptaose <=> Maltohexaose + D-Glucose 1-phosphate | cytoplasm | 2.4.1.1 | malP | -
PGMT: phosphoglucomutase | D-Glucose 1-phosphate <=> D-Glucose 6-phosphate | cytoplasm | 5.4.2.2 | yqaB or pgm | -
TRE6PS: alpha,alpha-trehalose-phosphate synthase (UDP-forming) | D-Glucose 6-phosphate + UDPglucose => H+ + alpha,alpha'-Trehalose 6-phosphate + UDP | cytoplasm | 2.4.1.15 | otsA | -
TRE6PP: trehalose-phosphatase | H2O + alpha,alpha'-Trehalose 6-phosphate => Phosphate + Trehalose | cytoplasm | 3.1.3.12 | otsB | -
TREH: alpha,alpha-trehalase | H2O + Trehalose => 2 D-Glucose | cytoplasm | 3.2.1.28 | treF | -
XYLI2: xylose isomerase | D-Glucose <=> D-Fructose | cytoplasm | 5.3.1.5 | xylA | -
HEX7: hexokinase (D-fructose:ATP) | D-Fructose + ATP => D-Fructose 6-phosphate + H+ + ADP | cytoplasm | 2.7.1.1 | mak | -
F6PP: D-fructose 6-phosphate phosphatase | D-Fructose 6-phosphate + H2O => D-Fructose + Phosphate | cytoplasm | - | ybiV | -
ALLULPE: Allulose 6-phosphate epimerase | Allulose 6-phosphate <=> D-Fructose 6-phosphate | cytoplasm | 5.1.3, 5.1.3.- | alsE | -
SBTPD: sorbitol-6-phosphate dehydrogenase | NAD+ + D-Sorbitol 6-phosphate <=> D-Fructose 6-phosphate + H+ + NADH | cytoplasm | 1.1.1.140 | srlD | -
MAN6PI: mannose-6-phosphate isomerase | D-Mannose 6-phosphate <=> D-Fructose 6-phosphate | cytoplasm | 5.3.1.8 | manA | -
M1PD: mannitol-1-phosphate 5-dehydrogenase | NAD+ + D-Mannitol 1-phosphate <=> D-Fructose 6-phosphate + H+ + NADH | cytoplasm | 1.1.1.17 | mtlD | -
GLCATr: D-glucose O-acetyltransferase | D-Glucose + Acetyl-CoA <=> CoA + 6-Acetyl-D-glucose | cytoplasm | 2.3.1.79 | maa | -
TRE6PH: trehalose-6-phosphate hydrolase | H2O + alpha,alpha'-Trehalose 6-phosphate => D-Glucose + D-Glucose 6-phosphate | cytoplasm | 3.2.1.93 | treC | -
FRULYSDG: Fructoselysine phosphate deglycase | H2O + fructoselysine Phosphate <=> D-Glucose 6-phosphate + L-Lysine | cytoplasm | - | frlB | -
MLTG4: Maltodextrin glucosidase (maltohexaose) | Maltohexaose + H2O => D-Glucose + Maltopentaose | cytoplasm | 3.2.1.20 | malZ | -
MLTG3: Maltodextrin glucosidase (maltopentaose) | H2O + Maltopentaose => D-Glucose + Maltotetraose | cytoplasm | 3.2.1.20, 3.2.1.74 | malZ | -
MLTG2: Maltodextrin glucosidase (maltotetraose) | Maltotetraose + H2O => D-Glucose + Maltotriose | cytoplasm | - | malZ | -
MLTG1: Maltodextrin glucosidase (maltotriose) | H2O + Maltotriose => D-Glucose + Maltose | cytoplasm | 3.2.1.20 | malZ | -
MALTATr: maltose O-acetyltransferase | Maltose + Acetyl-CoA <=> CoA + Acetyl-maltose | cytoplasm | 2.3.1.79 | maa | -
AMALT4: Amylomaltase (maltohexaose) | Maltohexaose + Maltose => D-Glucose + Maltoheptaose | cytoplasm | 2.4.1.25 | malQ | -
MLTG5: Maltodextrin glucosidase (maltoheptaose) | H2O + Maltoheptaose => D-Glucose + Maltohexaose | cytoplasm | 3.2.1.20 | malZ | -
AMALT3: Amylomaltase (maltopentaose) | Maltose + Maltopentaose => D-Glucose + Maltohexaose | cytoplasm | 2.4.1.25 | malQ | -
AMALT2: Amylomaltase (maltotetraose) | Maltotetraose + Maltose => D-Glucose + Maltopentaose | cytoplasm | 2.4.1.25 | malQ | -
AMALT1: Amylomaltase (maltotriose) | Maltose + Maltotriose => D-Glucose + Maltotetraose | cytoplasm | 2.4.1.25 | malQ | -
UDPG4E: UDPglucose 4-epimerase | UDPglucose <=> UDPgalactose | cytoplasm | 5.1.3.2 | galE | -
GALCTLO: L-galactonate oxidoreductase | NAD+ + L-Galactonate => H+ + NADH + D-Tagaturonate | cytoplasm | 1.1.1. | lgoD | -
TAGURr: tagaturonate reductase | D-Altronate + NAD+ <=> H+ + NADH + D-Tagaturonate | cytoplasm | 1.1.1.58 | uxaB | -
GUI2: glucuronate isomerase (D-galacturonate) | D-Galacturonate <=> D-Tagaturonate | cytoplasm | 5.3.1.12 | uxaC | -
DC6PH: diacetylchitobiose-6-phosphate hydrolase | diacetylchitobiose-6-phosphate + H2O => N-Acetyl-D-glucosamine 6-phosphate + N-Acetyl-D-glucosamine | cytoplasm | - | chbF | -
AGDC: N-acetylglucosamine-6-phosphate deacetylase | N-Acetyl-D-glucosamine 6-phosphate + H2O => Acetate + D-Glucosamine 6-phosphate | cytoplasm | 3.5.1.25 | nagA | -
G6PDA: glucosamine-6-phosphate deaminase | D-Glucosamine 6-phosphate + H2O => D-Fructose 6-phosphate + Ammonium | cytoplasm | 3.5.99.6 | nagB | -
AMANAPEr: N-acetylmannosamine 6-phosphate epimerase | N-Acetyl-D-mannosamine 6-phosphate <=> N-Acetyl-D-glucosamine 6-phosphate | cytoplasm | 5.1.3.9 | nanE | -
HPYRRx: Hydroxypyruvate reductase (NADH) | Hydroxypyruvate + H+ + NADH => (R)-Glycerate + NAD+ | cytoplasm | 1.1.1.26, 1.1.1.29, 1.1.1.81 | ghrA or ghrB | -
TRSARr: tartronate semialdehyde reductase | H+ + NADH + 2-Hydroxy-3-oxopropanoate <=> (R)-Glycerate + NAD+ | cytoplasm | 1.1.1.60 | glxR or garR | -
HPYRRy: Hydroxypyruvate reductase (NADPH) | Hydroxypyruvate + H+ + NADPH => NADP+ + (R)-Glycerate | cytoplasm | 1.1.1, 1.1.1.79, 1.1.1.81 | ghrA or ghrB | -
ARAI: L-arabinose isomerase | L-Arabinose <=> L-Ribulose | cytoplasm | 5.3.1.4 | araA | -
RBK_L1: L-ribulokinase (L-ribulose) | L-Ribulose + ATP => L-Ribulose 5-phosphate + H+ + ADP | cytoplasm | 2.7.1.16 | araB | -
ACM6PH: N-acetylmuramate 6-phosphate hydrolase | H2O + N-acetylmuramate 6-phosphate => N-Acetyl-D-glucosamine 6-phosphate + D-Lactate | cytoplasm | 4.2.1.126 | murQ | -
GLCRD: glucarate dehydratase | D-Glucarate => 5-Dehydro-4-deoxy-D-glucarate + H2O | cytoplasm | 4.2.1.40 | gudX or gudD | -
GLCRAL: 5-dehydro-4-deoxyglucarate aldolase | 5-Dehydro-4-deoxy-D-glucarate => Pyruvate + 2-Hydroxy-3-oxopropanoate | cytoplasm | 4.1.2.20 | garL | -
HPYRI: hydroxypyruvate isomerase | Hydroxypyruvate <=> 2-Hydroxy-3-oxopropanoate | cytoplasm | 5.3.1.22 | hyi | -
R5PPpp: ribose 5-phosphate phosphatase | alpha-D-Ribose 5-phosphate + H2O => D-Ribose + Phosphate | periplasm | - | aphA | -
GLTPD: Galactitol-1-phosphate dehydrogenase | Galactitol 1-phosphate + NAD+ <=> D-Tagatose 6-phosphate + H+ + NADH | cytoplasm | 1.1.1.251, 1.1.1. | gatD | -
PFK_2: Phosphofructokinase | D-Tagatose 6-phosphate + ATP => H+ + D-Tagatose 1,6-biphosphate + ADP | cytoplasm | 2.7.1.11 | pfkA | -
LACZpp: b-galactosidase | Lactose + H2O => D-Galactose + D-Glucose | periplasm | 3.2.1.108 | bglX | -
PHYTSpp: Phytase (periplasm) | myo-Inositol hexakisphosphate + 6 H2O => myo-Inositol + 6 Phosphate | periplasm | - | appA | -
LACZ: b-galactosidase | Lactose + H2O => D-Galactose + D-Glucose | cytoplasm | 3.2.1.23 | lacZ | -
PPPNDO: Phenylpropanoate Dioxygenase | H+ + NADH + O2 + Phenylpropanoate => NAD+ + cis-3-(3-carboxyethyl)-3,5-cyclohexadiene-1,2-diol | cytoplasm | 1.14.12.19 | ((hcaE and hcaF) and hcaC) and hcaD | -
DHPPD: 2,3-dihydroxyphenylpropionate dehydrogenase | NAD+ + cis-3-(3-carboxyethyl)-3,5-cyclohexadiene-1,2-diol => H+ + NADH + 3-(2,3-Dihydroxyphenyl)propanoate | cytoplasm | 1.3.1.87 | hcaB | -
HPPPNDO: 2,3-dihydroxypheylpropionate 1,2-dioxygenase | O2 + 3-(2,3-Dihydroxyphenyl)propanoate => H+ + 2-Hydroxy-6-oxonona-2,4-diene-1,9-dioate | cytoplasm | 1.13.11.16 | mhpB | -
HKNDDH: 2-hydroxy-6-ketonona-2,4-dienedioic acid hydrolase | H2O + 2-Hydroxy-6-oxonona-2,4-diene-1,9-dioate => H+ + 2-Oxopent-4-enoate + Succinate | cytoplasm | 3.7.1.14 | mhpC | -
OP4ENH: 2-oxopent-4-enoate hydratase | H2O + 2-Oxopent-4-enoate => 4-Hydroxy-2-oxopentanoate | cytoplasm | 4.2.1.80 | mhpD | -
HOPNTAL: 4-hydroxy-2-oxopentanoate aldolase | 4-Hydroxy-2-oxopentanoate => Acetaldehyde + Pyruvate | cytoplasm | 4.1.2, 4.1.2.n4, 4.1.3.39 | mhpE | -
ALDD2x: aldehyde dehydrogenase (acetaldehyde, NAD) | Acetaldehyde + NAD+ + H2O => 2 H+ + Acetate + NADH | cytoplasm | 1.2.1.3 | puuC | -
ALDD2y: aldehyde dehydrogenase (acetaldehyde, NADP) | NADP+ + Acetaldehyde + H2O => 2 H+ + Acetate + NADPH | cytoplasm | 1.2.1.4 | aldB | -
XYLI1: xylose isomerase | D-Xylose <=> D-Xylulose | cytoplasm | 5.3.1.5 | xylA | -
XYLK: xylulokinase | D-Xylulose + ATP => D-Xylulose 5-phosphate + H+ + ADP | cytoplasm | 2.7.1.17 | araB or xylB | -
R1PK: ribose 1-phosphokinase | ATP + alpha-D-Ribose 1-phosphate => H+ + D-Ribose 1,5-bisphosphate + ADP | cytoplasm | - | - | -
R15BPK: ribose-1,5-bisphosphokinase | ATP + D-Ribose 1,5-bisphosphate => 5-Phospho-alpha-D-ribose 1-diphosphate + ADP | cytoplasm | 2.7.4.23 | phnN | -
TARTD: L(+)-tartrate dehydratase | L-tartrate => Oxaloacetate + H2O | cytoplasm | 4.2.1.32 | ttdA and ttdB | -
UDPGALPpp: UDPgalactose pyrophosphohydrolase | UDPgalactose + H2O => alpha-D-Galactose 1-phosphate + UMP + 2 H+ | periplasm | 3.6.1.45 | ushA | -
GAL1PPpp: D-galactose 1-phosphatase | alpha-D-Galactose 1-phosphate + H2O => D-Galactose + Phosphate | periplasm | 3.1.3.10 | agp | -
G2PP: glycerol-2-phosphate phosphatase | H2O + Glycerol 2-phosphate => Phosphate + Glycerol | cytoplasm | 3.1.3.19 | suhB | -
GLYCDx: Glycerol dehydrogenase | NAD+ + Glycerol => Dihydroxyacetone + H+ + NADH | cytoplasm | 1.1.1.6 | gldA | -
DHAPT: Dihydroxyacetone phosphotransferase | Dihydroxyacetone + Phosphoenolpyruvate => Pyruvate + Dihydroxyacetone phosphate | cytoplasm | 2.7.1.121 | (((dhaK and dhaL) and dhaM) and ptsH) and ptsI | -
ALCD19: alcohol dehydrogenase (glycerol) | D-Glyceraldehyde + H+ + NADH <=> NAD+ + Glycerol | cytoplasm | 1.1.1.1 | frmA | -
GLYK: glycerol kinase | ATP + Glycerol => H+ + ADP + Glycerol 3-phosphate | cytoplasm | 2.7.1.30 | glpK | -
G3PT: glycerol-3-phosphatase | H2O + Glycerol 3-phosphate => Phosphate + Glycerol | cytoplasm | 3.1.3.2, 3.1.3.21 | ybiV | -
DTARTD: D(-)-tartrate dehydratase | D-tartrate => Oxaloacetate + H2O | cytoplasm | 4.2.1.81 | fumB | -
AB6PGH: Arbutin 6-phosphate glucohydrolase | H2O + Arbutin 6-phosphate => D-Glucose 6-phosphate + Hydroquinone | cytoplasm | 3.2.1.86 | bglA | -
UDPGPpp: UDPglucose pyrophosphohydrolase | H2O + UDPglucose => UMP + D-Glucose 1-phosphate + 2 H+ | periplasm | 3.6.1.45 | ushA | -
3HPPPNH: 3-(3-hydroxy-phenyl)propionate hydroxylase | H+ + 3-(3-hydroxy-phenyl)propionate + NADH + O2 => NAD+ + H2O + 3-(2,3-Dihydroxyphenyl)propanoate | cytoplasm | 1.14.13.127 | mhpA | -
UACGALPpp: UDP-N-acetyl-D-galactosamine pyrophosphohydrolase (periplasm) | UDP-N-acetyl-D-galactosamine + H2O => N-Acetyl-D-galactosamine 1-phosphate + UMP + 2 H+ | periplasm | 3.6.1.45 | ushA | -
ACGAL1PPpp: N-acetyl-D-galactosamine 1-phosphatase (periplasm) | N-Acetyl-D-galactosamine 1-phosphate + H2O => N-Acetyl-D-galactosamine + Phosphate | periplasm | 3.1.3.10 | - | -
ALLTAMH: allantoate amidohydrolase | 2 H+ + Allantoate + 2 H2O => 2 Ammonium + CO2 + (-)-Ureidoglycolate | cytoplasm | 3.5.3.9 | allC | -
URDGLYCD: ureidoglycolate dehydrogenase | NAD+ + (-)-Ureidoglycolate => H+ + NADH + Oxalureate | cytoplasm | 1.1.1.154 | allD | -
DOGULNR: 2,3 dioxo-L-gulonate reductase | H+ + 2,3-Dioxo-L-gulonate + NADH => NAD+ + 3-Dehydro-L-gulonate | cytoplasm | 1.1.1.130 | yiaK | -
3KGK: 3-keto-L-gulonate kinase | ATP + 3-Dehydro-L-gulonate => H+ + 3-keto-L-gulonate-6-phosphate + ADP | cytoplasm | 2.7.1.53 | lyxK | -
KG6PDC: 3-keto-L-gulonate 6-phosphate decarboxylase | H+ + 3-keto-L-gulonate-6-phosphate => CO2 + L-Xylulose 5-phosphate | cytoplasm | 4.1.1.85 | ulaD or sgbH | -
PPM: phosphopentomutase | alpha-D-Ribose 1-phosphate <=> alpha-D-Ribose 5-phosphate | cytoplasm | 5.4.2.7 | yhfW or deoB | -
R5PP: ribose 5-phosphate phosphatase | alpha-D-Ribose 5-phosphate + H2O => Phosphate + D-Ribose | cytoplasm | - | ybiV | -
RBK: ribokinase | ATP + D-Ribose => H+ + alpha-D-Ribose 5-phosphate + ADP | cytoplasm | 2.7.1.15 | rbsK | -
DHPTDNR: dihydropteridine reductase | 6,7-Dihydropteridine + 3 H+ + NADPH <=> NADP+ + 5,6,7,8-tetrahydropteridine | cytoplasm | 1.5.1.34 | nfsB | - Closed in the default model.
DHPTDNRN: dihydropteridine reductase (NADH) | 6,7-Dihydropteridine + 3 H+ + NADH <=> NAD+ + 5,6,7,8-tetrahydropteridine | cytoplasm | 1.5.1.34 | nfsB | - Closed in the default model.
MANPGH: 2-O-alpha-mannosyl-6-phosphate-D-glycerate hydrolase | 2(alpha-D-Mannosyl-6-phosphate)-D-glycerate + H2O => (R)-Glycerate + D-Mannose 6-phosphate | cytoplasm | 3.2.1.170 | mngB | -
MN6PP: mannose 6-phosphate phosphatase | H2O + D-Mannose 6-phosphate => D-Mannose + Phosphate | cytoplasm | - | ybiV | -
HEX4: hexokinase (D-mannose:ATP) | D-Mannose + ATP => H+ + D-Mannose 6-phosphate + ADP | cytoplasm | 2.7.1.7 | - | -
PMANM: phosphomannomutase | D-Mannose 1-phosphate <=> D-Mannose 6-phosphate | cytoplasm | 5.4.2.8 | cpsG | -
DKGLCNR2y: 2,5-diketo-D-gluconate reductase (NADPH) | H+ + 2,5-diketo-D-gluconate + NADPH => NADP+ + 5-Dehydro-D-gluconate | cytoplasm | 1.1.1, 1.1.1.215 | ghrB | -
IDOND: L-idonate 5-dehydrogenase | H+ + 5-Dehydro-D-gluconate + NADH <=> L-Idonate + NAD+ | cytoplasm | 1.1.1.264, 1.1.1.366 | idnD | -
5DGLCNR: 5-dehydro-D-gluconate reductase | H+ + NADPH + 5-Dehydro-D-gluconate <=> NADP+ + D-Gluconate | cytoplasm | 1.1.1.69 | idnO | -
GNK: gluconokinase | ATP + D-Gluconate => H+ + 6-Phospho-D-gluconate + ADP | cytoplasm | 2.7.1.12 | idnK or gntK | -
IDOND2: L-indonate 5-dehydrogenase (NADP) | H+ + NADPH + 5-Dehydro-D-gluconate => L-Idonate + NADP+ | cytoplasm | 1.1.1.264 | idnD | -
DKGLCNR2x: 2,5-diketo-D-gluconate reductase (NADH) | H+ + 2,5-diketo-D-gluconate + NADH => NAD+ + 5-Dehydro-D-gluconate | cytoplasm | - | ghrB | -
ASCBPL: L-ascorbate 6-phosphate lactonase | L-ascorbate-6-phosphate + H2O => H+ + 3-keto-L-gulonate-6-phosphate | cytoplasm | 3.1.1, 3.1.1.- | ulaG | -
ADNUC: adenosine hydrolase | H2O + Adenosine => Adenine + D-Ribose | cytoplasm | 3.2.2.8 | rihC | -
CINNDO: Cinnamate dioxygenase | H+ + trans-Cinnamate + NADH + O2 => NAD+ + cis-3-(3-carboxyethenyl)-3,5-cyclohexadiene-1,2-diol | cytoplasm | 1.14.12.19 | ((hcaE and hcaF) and hcaC) and hcaD | -
DHCIND: 2,3-dihydroxycinnamate dehydrogenase | NAD+ + cis-3-(3-carboxyethenyl)-3,5-cyclohexadiene-1,2-diol => 2,3-dihydroxicinnamic acid + H+ + NADH | cytoplasm | 1.3.1.87 | hcaB | -
DHCINDO: 2,3-dihydroxycinnamate 1,2-dioxygenase | 2,3-dihydroxicinnamic acid + O2 => H+ + 2-hydroxy-6-ketononatrienedioate | cytoplasm | 1.13.11.16 | mhpB | -
HKNTDH: 2-hydroxy-6-ketononotrienedioate hydrolase | H2O + 2-hydroxy-6-ketononatrienedioate => Fumarate + H+ + 2-Oxopent-4-enoate | cytoplasm | 3.7.1.14 | mhpC | -
AAMYL: alpha-amylase | 1,4-alpha-D-glucan => Maltohexaose | cytoplasm | - | amyA | -
TREHpp: alpha,alpha-trehalase (periplasm) | Trehalose + H2O => 2 D-Glucose | periplasm | 3.2.1.28 | treA | -
CYTDH: Cytidine hydrolase | Cytidine + H2O => Cytosine + D-Ribose | cytoplasm | 3.2.2.8 | (rihB or rihA) or rihC | -
DAPAL: 2,3-diaminopropionate amonnia lyase | H2O + 2,3-diaminopropionate => Pyruvate + 2 Ammonium | cytoplasm | 4.3.1.15 | ygeX | -
OBTFL: 2-Oxobutanoate formate lyase | 2-Oxobutanoate + CoA => Propanoyl-CoA + Formate | cytoplasm | 2.3.1, 2.3.1.54 | (((pflA and pflB) and grcA) or (pflA and pflB)) or (pflA and tdcE) | -
FORCT: Formyl-CoA Transferase | Formyl-CoA + Oxalate <=> Oxalyl-CoA + Formate | cytoplasm | 2.8.3.16 | frc | -
OXCDC: Oxalyl-CoA decarboxylase | Oxalyl-CoA + H+ => Formyl-CoA + CO2 | cytoplasm | 4.1.1.8 | oxc | -
MNNH: D-mannonate hydrolyase | D-Mannonate => 2-Dehydro-3-deoxy-D-gluconate + H2O | cytoplasm | 4.2.1.8 | uxuA | -
FRULYSE: fructoselysine 3-epimerase | psicoselysine <=> fructoselysine | cytoplasm | - | frlC | -
FRULYSK: Fructoselysine Kinase | ATP + fructoselysine => H+ + ADP + fructoselysine Phosphate | cytoplasm | - | frlD | -
G2PPpp: glycerol 2-phosphate phosphatase (periplasmic) | H2O + Glycerol 2-phosphate => Phosphate + Glycerol | periplasm | 3.1.3.19 | aphA | -
ALDD3y: aldehyde dehydrogenase (propanal, NADP) | NADP+ + Propanal + H2O => 2 H+ + NADPH + Propionate (n-C3:0) | cytoplasm | - | aldB | -
URIH: Uridine hydrolase | H2O + Uridine => Uracil + D-Ribose | cytoplasm | 3.2.2.8 | (rihB or rihA) or rihC | -
A5PISO: arabinose-5-phosphate isomerase | D-Ribulose 5-phosphate <=> D-Arabinose 5-phosphate | cytoplasm | 5.3.1.13 | kdsD or gutQ | -
FRUK: fructose-1-phosphate kinase | ATP + D-Fructose 1-phosphate => H+ + D-Fructose 1,6-bisphosphate + ADP | cytoplasm | 2.7.1.56 | fruK | -
ALDD19xr: aldehyde dehydrogenase (phenylacetaldehyde, NAD) | NAD+ + Phenylacetaldehyde + H2O <=> Phenylacetic acid + 2 H+ + NADH | cytoplasm | 1.2.1.39 | feaB | -
PACCOAL: phenylacetate-CoA ligase | Phenylacetic acid + CoA + ATP => AMP + Diphosphate + Phenylacetyl-CoA | cytoplasm | 6.2.1.30 | paaK | -
PACCOAE: ring 1,2-phenylacetyl-CoA epoxidase (NADPH) | H+ + NADPH + Phenylacetyl-CoA + O2 => NADP+ + H2O + Ring 1,2-epoxyphenylacetyl-CoA | cytoplasm | - | (((paaA and paaB) and paaC) and paaD) and paaE | -
REPHACCOAI: ring 1,2-epoxyphenylacetyl-CoA isomerase (oxepin-CoA forming) | Ring 1,2-epoxyphenylacetyl-CoA <=> 2-oxepin-2(3H)-ylideneacetyl-CoA | cytoplasm | - | paaG | -
OXCOAHDH: oxepin-CoA hydrolase/ 3-oxo-5,6-dehydrosuberyl-CoA semialdehyde dehydrogenase (NADP+) | NADP+ + 2-oxepin-2(3H)-ylideneacetyl-CoA + 2 H2O => 2 H+ + NADPH + 3-oxo-5,6-dehydrosuberyl-CoA | cytoplasm | - | paaZ | -
OXDHCOAT: 3-oxo-5,6-dehydrosuberyl-CoA thiolase | CoA + 3-oxo-5,6-dehydrosuberyl-CoA => Acetyl-CoA + 2,3-dehydroadipyl-CoA | cytoplasm | 2.3.1.223 | paaG and paaJ | -
DHACOAH: 2,3-dehydroadipyl-CoA hydratase | H2O + 2,3-dehydroadipyl-CoA <=> (3S)-3-Hydroxyadipyl-CoA | cytoplasm | 4.2.1.17 | paaF | -
HADPCOADH3: 3-hydroxyadipyl-CoA dehydrogenase (NAD+) | (3S)-3-Hydroxyadipyl-CoA + NAD+ <=> H+ + 3-Oxoadipyl-CoA + NADH | cytoplasm | 1.1.1.157, 1.1.1.35 | paaH | -
3OXCOAT: 3-oxoadipyl-CoA thiolase | CoA + 3-Oxoadipyl-CoA => Succinyl-CoA + Acetyl-CoA | cytoplasm | 2.3.1.16, 2.3.1.174 | paaJ | -
BUTCT: Acetyl-CoA:butyrate-CoA transferase | Butyrate (n-C4:0) + Acetyl-CoA => Acetate + Butanoyl-CoA | cytoplasm | 2.8.3.8 | atoD and atoA | -
HXCT: Acetyl-CoA:hexanoate-CoA transferase | Acetyl-CoA + Hexanoate (n-C6:0) => Acetate + Hexanoyl-CoA (n-C6:0CoA) | cytoplasm | 2.8.3.8 | atoD and atoA | -
ACACCT: acetyl-CoA:acetoacetyl-CoA transferase | Acetoacetate + Acetyl-CoA => Acetate + Acetoacetyl-CoA | cytoplasm | 2.8.3.8, 2.8.3.9 | atoD and atoA | -
UACGAMPpp: UDP-N-acetyl-D-glucosamine pyrophosphohydrolase (periplasm) | UDP-N-acetyl-D-glucosamine + H2O => N-Acetyl-D-glucosamine 1-phosphate + UMP + 2 H+ | periplasm | 3.6.1.45 | ushA | -
ACGAM1PPpp: N-acetyl-D-glucosamine 1-phosphatase (periplasm) | N-Acetyl-D-glucosamine 1-phosphate + H2O => Phosphate + N-Acetyl-D-glucosamine | periplasm | 3.1.3.10 | - | -
PPM2: phosphopentomutase 2 (deoxyribose) | 2-Deoxy-D-ribose 1-phosphate <=> 2-Deoxy-D-ribose 5-phosphate | cytoplasm | 5.4.2.7 | deoB | -
DRPA: deoxyribose-phosphate aldolase | 2-Deoxy-D-ribose 5-phosphate => Acetaldehyde + Glyceraldehyde 3-phosphate | cytoplasm | 4.1.2.4 | deoC | -
MALDDH: malate decarboxylating oxidoreductase (decarboxylating) | NAD+ + D-Malate => Pyruvate + NADH + CO2 | cytoplasm | 1.1.1.83 | dmlA | -
3HCINNMH: 3-hydroxycinnamate hydroxylase | H+ + NADH + 3-hydroxycinnamic acid + O2 => 2,3-dihydroxicinnamic acid + NAD+ + H2O | cytoplasm | 1.14.13.127 | mhpA | -
UGLCURPpp: UDP-D-glucuronate pyrophosphohydrolase (periplasm) | H2O + UDP-D-glucuronate => UMP + D-Glucuronate 1-phosphate + 2 H+ | periplasm | 3.6.1.45 | ushA | -
GUR1PPpp: Glucuronate 1-phosphate phosphatase (periplasm) | D-Glucuronate 1-phosphate + H2O => D-Glucuronate + Phosphate | periplasm | - | - | -
GALCTD: galactarate dehydratase | D-Galactarate => 5-Dehydro-4-deoxy-D-glucarate + H2O | cytoplasm | 4.2.1.42 | garD | -
ALDD4: aldehyde dehydrogenase (butanal, NAD) | NAD+ + Butanal + H2O => 2 H+ + NADH + Butyrate (n-C4:0) | cytoplasm | - | - | -
ACNML: N-Acetylneuraminate lyase | N-Acetylneuraminate => Pyruvate + N-Acetyl-D-mannosamine | cytoplasm | 4.1.3.3 | nanA | -
AMANK: N-acetyl-D-mannosamine kinase | ATP + N-Acetyl-D-mannosamine => H+ + ADP + N-Acetyl-D-mannosamine 6-phosphate | cytoplasm | 2.7.1.60 | nanK | -
AAMYLpp: alpha-amylase (periplasm) | 1,4-alpha-D-glucan => Maltohexaose | periplasm | - | malS | -
DKGLCNR1: 2,5-diketo-D-gluconate reductase | H+ + 2,5-diketo-D-gluconate + NADPH => NADP+ + 2-Dehydro-L-gulonate | cytoplasm | - | dkgB or dkgA | -
2DGULRGy: 2-Dehydro-L-gulonate reductase to gluconate (NADPH) | H+ + 2-Dehydro-L-gulonate + NADPH => NADP+ + D-Gluconate | cytoplasm | 1.1.1.215 | ghrB | -
2DGULRGx: 2-Dehydro-L-gulonate reductase to gluconate (NADH) | H+ + 2-Dehydro-L-gulonate + NADH => NAD+ + D-Gluconate | cytoplasm | - | ghrB | -
2DGULRx: 2-dehydro-L-gulonate reductase (NADH) | H+ + 2-Dehydro-L-gulonate + NADH => L-Idonate + NAD+ | cytoplasm | - | ghrB | -
2DGULRy: 2-dehydro-L-gulonate reductase (NADPH) | H+ + 2-Dehydro-L-gulonate + NADPH => L-Idonate + NADP+ | cytoplasm | - | ghrB | -
TAUDO: Taurine dioxygenase | 2-Oxoglutarate + O2 + Taurine => H+ + CO2 + Sulfite + Aminoacetaldehyde + Succinate | cytoplasm | 1.14.11.17 | tauD | -
FFSD: beta-fructofuranosidase | Sucrose 6-phosphate + H2O => D-Glucose 6-phosphate + D-Fructose | cytoplasm | 3.2.1.26 | - | -
ALLK: Allose kinase | D-Allose + ATP => H+ + D-Allose 6-phosphate + ADP | cytoplasm | 2.7.1.55 | alsK | -
ALLPI: Allose 6-phosphate isomerase | D-Allose 6-phosphate <=> Allulose 6-phosphate | cytoplasm | 5.3.1.6 | rpiB | -
GGGABADr: gamma-glutamyl-gamma aminobutyric acid dehydrogenase | NADP+ + gamma-glutamyl-gamma-butyraldehyde + H2O <=> 2 H+ + gamma-glutamyl-gamma aminobutyric acid + NADPH | cytoplasm | 1.2.1.- | puuC | -
GGGABAH: gamma-glutamyl-gamma-aminobutyric acid hydrolase | gamma-glutamyl-gamma aminobutyric acid + H2O => 4-Aminobutanoate + L-Glutamate | cytoplasm | 3.5.1.94 | puuD | -
GGPTRCS: gamma glutamyl putrescine synthase | ATP + Putrescine + L-Glutamate => H+ + gamma-glutamyl-putrescine + Phosphate + ADP | cytoplasm | 6.3.1.11 | puuA | -
GGPTRCO: gamma glutamyl putrescine oxidase | gamma-glutamyl-putrescine + H2O + O2 => Hydrogen peroxide + Ammonium + gamma-glutamyl-gamma-butyraldehyde | cytoplasm | - | puuB | -

Genes: prpB, rhaA, uxuB, paaZ, galM, rhaB, uxaA, ygbL, fucA, ulaF, sgbE, araD, fucI, gldA, dgoD, ybiV, aldA, gpsA, gph, melA, otsA, otsB, treC, lgoD, chbF, galT, ghrA, ghrB, mhpC, wcaK, galK, ulaE, araA, murQ, acnB, uxaB, acs, fucO, paaK, paaA, paaB, paaC, paaD, paaE, ulaD, sgbH, allD, gudX, gudD, dhaK, dhaL, dhaM, ptsH, ptsI, fucK, deoC, aphA, atoD, atoA, araB, gatD, mhpB, glcD, glcF, glcE, nanK, scpB, nagB, kbaZ, kbaY, gatZ, gatY, bglX, appA, lyxK, idnD, mak, lacZ, hcaE, hcaF, hcaC, hcaD, pfkA, xylA, xylB, scpA, rbsK, paaJ, ttdA, ttdB, treF, ushA, paaG, suhB, agp, maa, fumB, bglA, frc, dgoK, malZ, hyi, mhpA, allC, yiaK, yhfW, deoB, malQ, dgoA, nfsB, prpD, mngB, tdcD, malP, prpC, ulaG, rihC, alsE, galE, puuC, paaF, amyA, treA, puuD, hcaB, glxR, garR, rihB, rihA, srlD, frlB, ygeX, uxaC, oxc, frmA, pflA, pflB, grcA, tdcE, manA, uxuA, nagA, glpK, paaH, cpsG, frlC, idnO, frlD, rhaD, aldB, yqaB, pgm, kdsD, gutQ, fruK, feaB, pta, idnK, gntK, rpiB, dmlA, garL, nanE, phnN, kdgK, garD, mtlD, mhpD, nanA, malS, dkgB, dkgA, tauD, mhpE, puuB, alsK, scpC, puuA